Fructose and mannose metabolism in Klebsiella pneumoniae PR04
Subsystem of AGORA2 Klebsiella pneumoniae PR04, a genome-scale metabolic model of Klebsiella pneumoniae PR04, version 2.01. It holds 28 reactions and 58 genes.
Reactions are grouped by the subsystem they have in other AGORA2 strains.

reaction | equation | compartment | EC | gene rule | PMID
A6PT: ATP:D-allose 6-phosphotransferase | D-Allose + ATP <=> ADP + D-Allose 6-phosphate + H+ | cytoplasm | - | WP_038807766.1 | -
AMPGPH: alpha-D-mannosyl-3-phosphoglycerate phosphohydrolase | 2-(alpha-D-Mannosyl)-3-phosphoglycerate + H2O <=> H+ + 2(alpha-D-Mannosyl)-D-glycerate + phosphate | cytoplasm | - | WP_038808500.1 | -
DF2PP: D-Fructose 2-phosphate phosphatase | beta-D-Fructose 2-phosphate + H2O <=> D-Fructose + H+ + phosphate | cytoplasm | - | WP_002911505.1 | -
HEX7: Hexokinase (D-Fructose:ATP) | ATP + D-Fructose => ADP + D-Fructose 6-phosphate + H+ | cytoplasm | 2.7.1.1, 2.7.1.4 | - | -
ADP1P: ADP:D-fructose-6-phosphate 1-phosphotransferase | ADP + D-Fructose 6-phosphate <=> AMP + D-Fructose 1,6-bisphosphate + H+ | cytoplasm | - | G421_RS00900 or WP_038807923.1 or G421_RS04265 or WP_004211174.1 or WP_002886941.1 or G421_RS21150 | -
M1PD: mannitol-1-phosphate 5-dehydrogenase | D-Mannitol 1-phosphate + NAD+ <=> D-Fructose 6-phosphate + H+ + NADH | cytoplasm | 1.1.1.17 | WP_004145239.1 or G421_RS09515 or WP_004145239.1 or G421_RS09515 | -
MAN6PI: Mannose-6-Phosphate Isomerase | D-Mannose 6-phosphate <=> D-Fructose 6-phosphate | cytoplasm | 5.3.1.8 | G421_RS12335 or G421_RS06550 | -
SBTPD: sorbitol-6-phosphate dehydrogenase | NAD+ + D-Sorbitol 6-phosphate <=> D-Fructose 6-phosphate + H+ + NADH | cytoplasm | 1.1.1.140 | G421_RS08300 or WP_002884614.1 or G421_RS15575 or G421_RS15575 or WP_002884614.1 or G421_RS08300 | -
KHK: Ketohexokinase | ATP + D-Fructose => ADP + D-Fructose 1-phosphate + H+ | cytoplasm | 2.7.1.3 | G421_RS26345 | -
FBA2: D-Fructose 1-Phosphate D-Glyceraldehyde-3-Phosphate-Lyase | D-Fructose 1-phosphate <=> Dihydroxyacetone phosphate + D-Glyceraldehyde | cytoplasm | 4.1.2.13 | G421_RS13420 or G421_RS04270 | -
FCLPA: L-fuculose 1-phosphate aldolase | L-Fuculose 1-phosphate <=> Dihydroxyacetone phosphate + (S)-lactaldehyde | cytoplasm | 4.1.2.17 | G421_RS04855 or G421_RS03035 | -
RMPA: Rhamnulose-1-phosphate aldolase | L-Rhamnulose 1-phosphate <=> Dihydroxyacetone phosphate + (S)-lactaldehyde | cytoplasm | 4.1.2.19 | WP_002882882.1 or G421_RS17785 | -
MANAD_D: D-mannitol dehydrogenase | D-Mannitol + NAD+ <=> D-Fructose + H+ + NADH | cytoplasm | 1.1.1.67, 1.1.1.11 | WP_032432396.1 or G421_RS06800 | -
XYLI2: xylose isomerase | D-glucose <=> D-Fructose | cytoplasm | 5.3.1.5 | WP_020802332.1 or WP_002891476.1 or G421_RS15485 or WP_038808360.1 or G421_RS09440 or WP_002922139.1 or G421_RS08330 or WP_002884631.1 | -
ETLPT: ATP:erythritol 4-phosphotransferase | ATP + Erythritol <=> ADP + D-Erythritol 4-phosphate | cytoplasm | - | WP_002922944.1 or G421_RS09865 | -
FBP26: Fructose-2, 6-Bisphosphate 2-Phosphatase | beta-D-fructofuranose 2,6-bisphosphate(4-) + H2O => D-Fructose 6-phosphate + phosphate | cytoplasm | 3.1.3.46 | WP_038808267.1 or G421_RS17915 or G421_RS03670 | -
FCI: L-fucose isomerase | L-fucose <=> L-fuculose | cytoplasm | 5.3.1.25 | WP_002915510.1 or G421_RS04870 | -
FCLK: L-fuculokinase | ATP + L-fuculose => ADP + L-Fuculose 1-phosphate + H+ | cytoplasm | 2.7.1.51 | WP_038807604.1 or G421_RS04875 | -
FK: Fucokinase | ATP + L-fucose => ADP + L-Fucose 1-phosphate + H+ | cytoplasm | 2.7.1.52 | WP_002912941.1 or G421_RS07095 | -
HEX4: Hexokinase (D-Mannose:ATP) | ATP + D-Mannose => ADP + H+ + D-Mannose 6-phosphate | cytoplasm | 2.7.1.1, 2.7.1.7 | - | -
MAN1PT2: Mannose-1-Phosphate Guanylyltransferase (GDP) | GDP + H+ + D-Mannose 1-phosphate => GDP-alpha-D-mannose(2-) + phosphate | cytoplasm | 2.7.7.22 | G421_RS06550 or G421_RS06550 | -
MANA4: Alpha-galactosidase (EC 3.2.1.22) | H2O + mannotriose (beta-1,4) <=> D-Galactose + Melibiose | cytoplasm | 3.2.1.22 | WP_038808259.1 or G421_RS17745 or G421_RS08835 | -
RMI: L-rhamnose isomerase | L-Rhamnose <=> L-Rhamnulose | cytoplasm | 5.3.1.14 | G421_RS17790 or WP_004150375.1 or WP_004150375.1 or G421_RS17790 | -
RMK: rhamnulokinase | ATP + L-Rhamnulose => ADP + H+ + L-Rhamnulose 1-phosphate | cytoplasm | 2.7.1.5 | WP_002882885.1 or G421_RS17795 | -
SBTD_D2: D-Sorbitol Dehydrogenase (D-Fructose Producing) | NAD+ + D-glucitol => D-Fructose + H+ + NADH | cytoplasm | 1.1.1.14, 1.1.1.15 | - | -
SBTOR: D-Sorbitol oxidoreductase | NADP+ + D-glucitol <=> H+ + NADPH + L-Sorbose | cytoplasm | - | - | -
SCALDOR: salicylaldehyde:NAD+ oxidoreductase | H2O + NAD+ + Salicylaldehyde <=> 2 H+ + NADH + Salicylic acid, o-Hydroxybenzoic acid | cytoplasm | - | G421_RS21755 or WP_023158325.1 or WP_002913227.1 or WP_002920570.1 or G421_RS23180 | -
SRBL1PR: L-sorbose 1-phosphate reductase | NADPH + L-Sorbose 1-phosphate <=> NADP+ + D-Sorbitol 6-phosphate | cytoplasm | 1.1.1.- | G421_RS08275 or WP_002884587.1 | -